Pathway: Biosynthesis of cofactors - Escherichia coli O127:H6 E2348/69 (EPEC) (part 2 of 2)
KEGG pathway ecg01240
Organism: Escherichia coli O127:H6 E2348/69 (EPEC) (Prokaryotes > Bacteria > Enterobacteria > Escherichia)
Projected from a reference pathway through KEGG orthologs, so not all of it need apply to this organism.

Pyridoxal phosphate biosynthesis, erythrose-4P => pyridoxal-P (module M00124, complete in this genome):
3) 2-Oxo-3-hydroxy-4-phosphobutanoate <=> O-Phospho-4-hydroxy-L-threonine. O-Phospho-4-hydroxy-L-threonine + 2-Oxoglutarate <=> 2-Oxo-3-hydroxy-4-phosphobutanoate + L-Glutamate (R05085, EC 2.6.1.52). Catalysed by phosphoserine aminotransferase: serC (E2348C_0900).
4) O-Phospho-4-hydroxy-L-threonine => 2-Amino-3-oxo-4-phosphonooxybutyrate. O-Phospho-4-hydroxy-L-threonine + NAD+ <=> 2-Amino-3-oxo-4-phosphonooxybutyrate + NADH + H+ (R05681, EC 1.1.1.262). Catalysed by 4-hydroxythreonine-4-phosphate dehydrogenase: pdxA (E2348C_0055).
5) 2-Amino-3-oxo-4-phosphonooxybutyrate => 3-Amino-2-oxopropyl phosphate. 2-Amino-3-oxo-4-phosphonooxybutyrate <=> 3-Amino-2-oxopropyl phosphate + CO2 (R07406, EC 1.1.1.262). Catalysed by 4-hydroxythreonine-4-phosphate dehydrogenase: pdxA.
6) 3-Amino-2-oxopropyl phosphate => Pyridoxine phosphate. 3-Amino-2-oxopropyl phosphate + 1-Deoxy-D-xylulose 5-phosphate <=> Pyridoxine phosphate + Orthophosphate + 2 H2O (R05838, EC 2.6.99.2). Catalysed by pyridoxine 5-phosphate synthase: pdxJ (E2348C_2841).
7) Pyridoxine phosphate => Pyridoxal phosphate. Pyridoxine phosphate + Oxygen <=> Hydrogen peroxide + Pyridoxal phosphate (R00278, EC 1.4.3.5). Catalysed by pyridoxamine 5'-phosphate oxidase: pdxH (E2348C_1725).

De novo pyrimidine biosynthesis, glutamine (+ PRPP) => UMP (module M00051, complete in this genome):
1) L-Glutamine => Carbamoyl phosphate. 2 ATP + L-Glutamine + HCO3- + H2O <=> 2 ADP + Orthophosphate + L-Glutamate + Carbamoyl phosphate (R00575, EC 6.3.5.5). Catalysed by carbamoyl-phosphate synthase large subunit: carB (E2348C_0033); carbamoyl-phosphate synthase small subunit: carA (E2348C_0032).
2) Carbamoyl phosphate => N-Carbamoyl-L-aspartate. Carbamoyl phosphate + L-Aspartate <=> Orthophosphate + N-Carbamoyl-L-aspartate (R01397, EC 2.1.3.2). Catalysed by aspartate carbamoyltransferase catalytic subunit: pyrB (E2348C_4571); aspartate carbamoyltransferase regulatory subunit: pyrI (E2348C_4570).
3) N-Carbamoyl-L-aspartate => (S)-Dihydroorotate. (S)-Dihydroorotate + H2O <=> N-Carbamoyl-L-aspartate (R01993, EC 3.5.2.3). Catalysed by dihydroorotase: pyrC (E2348C_1152).
4) (S)-Dihydroorotate => Orotate. (S)-Dihydroorotate + Quinone <=> Orotate + Hydroquinone (R01868, EC 1.3.5.2). Catalysed by dihydroorotate dehydrogenase: pyrD (E2348C_0931).
5) Orotate + 5-Phospho-alpha-D-ribose 1-diphosphate => Orotidine 5'-phosphate. Orotidine 5'-phosphate + Diphosphate <=> Orotate + 5-Phospho-alpha-D-ribose 1-diphosphate (R01870, EC 2.4.2.10). Catalysed by orotate phosphoribosyltransferase: pyrE (E2348C_3891).
6) Orotidine 5'-phosphate => UMP. Orotidine 5'-phosphate <=> UMP + CO2 (R00965, EC 4.1.1.23). Catalysed by orotidine-5'-phosphate decarboxylase: pyrF (E2348C_1473).

Pyrimidine ribonucleotide biosynthesis, UMP => UDP/UTP,CDP/CTP (module M00052, complete in this genome):
1) UMP <=> UDP. ATP + UMP <=> ADP + UDP (R00158, EC 2.7.4.22). Catalysed by uridylate kinase: pyrH (E2348C_0176).
2) UDP <=> UTP. ATP + UDP <=> ADP + UTP (R00156, EC 2.7.4.6). Catalysed by nucleoside-diphosphate kinase: ndk (E2348C_2801).
3) UTP => CTP. ATP + UTP + Ammonia <=> ADP + Orthophosphate + CTP (R00571, EC 6.3.4.2). Catalysed by CTP synthase: pyrG (E2348C_3047). Alternatively: ATP + UTP + L-Glutamine + H2O <=> ADP + Orthophosphate + CTP + L-Glutamate (R00573, EC 6.3.4.2). Catalysed by CTP synthase: pyrG.
4) CTP <=> CDP. ATP + CDP <=> ADP + CTP (R00570, EC 2.7.4.6). Catalysed by nucleoside-diphosphate kinase: ndk.

NAD biosynthesis, aspartate => quinolinate => NAD (module M00115, complete in this genome):
1) L-Aspartate => Iminoaspartate. L-Aspartate + Oxygen <=> Iminoaspartate + Hydrogen peroxide (R00481, EC 1.4.3.16). Catalysed by L-aspartate oxidase: nadB (E2348C_2851).
2) Iminoaspartate => Quinolinate. Quinolinate + 2 H2O + Orthophosphate <=> Iminoaspartate + Glycerone phosphate (R04292, EC 2.5.1.72). Catalysed by quinolinate synthase: nadA (E2348C_0627).
3) Quinolinate => Nicotinate D-ribonucleotide. Nicotinate D-ribonucleotide + Diphosphate + CO2 <=> Quinolinate + 5-Phospho-alpha-D-ribose 1-diphosphate (R03348, EC 2.4.2.19). Catalysed by nicotinate-nucleotide pyrophosphorylase (carboxylating): nadC (E2348C_0112).
4) Nicotinate D-ribonucleotide => Deamino-NAD+. ATP + Nicotinate D-ribonucleotide <=> Diphosphate + Deamino-NAD+ (R03005, EC 2.7.7.18). Catalysed by nicotinate-nucleotide adenylyltransferase: nadD (E2348C_0539).
5) Deamino-NAD+ => NAD+. ATP + Deamino-NAD+ + Ammonia <=> AMP + Diphosphate + NAD+ (R00189, EC 6.3.1.5). Catalysed by NAD+ synthase: nadE (E2348C_1868).

Pantothenate biosynthesis, valine/L-aspartate => pantothenate (module M00119, complete in this genome):
1) L-Valine <=> 3-Methyl-2-oxobutanoic acid. L-Valine + 2-Oxoglutarate <=> 3-Methyl-2-oxobutanoic acid + L-Glutamate (R01214, EC 2.6.1.42). Catalysed by branched-chain amino acid aminotransferase: ilvE (E2348C_4072).
2) 3-Methyl-2-oxobutanoic acid => 2-Dehydropantoate. 5,10-Methylenetetrahydrofolate + 3-Methyl-2-oxobutanoic acid + H2O <=> Tetrahydrofolate + 2-Dehydropantoate (R01226, EC 2.1.2.11). Catalysed by 3-methyl-2-oxobutanoate hydroxymethyltransferase: panB (E2348C_0137).
3) 2-Dehydropantoate => (R)-Pantoate. (R)-Pantoate + NADP+ <=> 2-Dehydropantoate + NADPH + H+ (R02472, EC 1.1.1.169). Catalysed by 2-dehydropantoate 2-reductase: panE (E2348C_0360).
4) New starting compound: L-Aspartate => beta-Alanine. L-Aspartate <=> beta-Alanine + CO2 (R00489, EC 4.1.1.11). Catalysed by aspartate 1-decarboxylase: panD (E2348C_0134).
5) (R)-Pantoate + beta-Alanine => Pantothenate. ATP + (R)-Pantoate + beta-Alanine <=> AMP + Diphosphate + Pantothenate (R02473, EC 6.3.2.1). Catalysed by pantoate--beta-alanine ligase: panC (E2348C_0136).

Coenzyme A biosynthesis, pantothenate => CoA (module M00120, complete in this genome):
1) Pantothenate => D-4'-Phosphopantothenate. ATP + Pantothenate <=> ADP + D-4'-Phosphopantothenate (R03018, EC 2.7.1.33). Catalysed by type I pantothenate kinase: coaA (E2348C_4286).
2) D-4'-Phosphopantothenate => (R)-4'-Phosphopantothenoyl-L-cysteine. CTP + D-4'-Phosphopantothenate + L-Cysteine <=> CMP + Diphosphate + (R)-4'-Phosphopantothenoyl-L-cysteine (R04231, EC 6.3.2.5). Catalysed by phosphopantothenoylcysteine decarboxylase / phosphopantothenate---cysteine ligase: dfp (E2348C_3887).
3) (R)-4'-Phosphopantothenoyl-L-cysteine => Pantetheine 4'-phosphate. (R)-4'-Phosphopantothenoyl-L-cysteine <=> Pantetheine 4'-phosphate + CO2 (R03269, EC 4.1.1.36). Catalysed by phosphopantothenoylcysteine decarboxylase / phosphopantothenate---cysteine ligase: dfp.
4) Pantetheine 4'-phosphate => Dephospho-CoA. ATP + Pantetheine 4'-phosphate <=> Diphosphate + Dephospho-CoA (R03035, EC 2.7.7.3). Catalysed by pantetheine-phosphate adenylyltransferase: coaD (E2348C_3882).
5) Dephospho-CoA => CoA. ATP + Dephospho-CoA <=> ADP + CoA (R00130, EC 2.7.1.24). Catalysed by dephospho-CoA kinase: coaE (E2348C_0107).

Biotin biosynthesis, pimeloyl-ACP/CoA => biotin (module M00123, complete in this genome):
1) Pimeloyl-[acyl-carrier protein] => 8-Amino-7-oxononanoate. Pimeloyl-[acyl-carrier protein] + L-Alanine <=> 8-Amino-7-oxononanoate + Acyl-carrier protein + CO2 (R10124, EC 2.3.1.47). Catalysed by 8-amino-7-oxononanoate synthase: bioF (E2348C_0728), E2348C_3265.
2) New starting compound: Pimeloyl-CoA => 8-Amino-7-oxononanoate. Pimeloyl-CoA + L-Alanine <=> 8-Amino-7-oxononanoate + CoA + CO2 (R03210, EC 2.3.1.47). Catalysed by 8-amino-7-oxononanoate synthase: bioF, E2348C_3265.
3) 8-Amino-7-oxononanoate => 7,8-Diaminononanoate. S-Adenosyl-L-methionine + 8-Amino-7-oxononanoate <=> S-Adenosyl-4-methylthio-2-oxobutanoate + 7,8-Diaminononanoate (R03231, EC 2.6.1.62). Catalysed by adenosylmethionine---8-amino-7-oxononanoate aminotransferase: bioA (E2348C_0726).
4) 7,8-Diaminononanoate => Dethiobiotin. ATP + 7,8-Diaminononanoate + CO2 <=> ADP + Orthophosphate + Dethiobiotin (R03182, EC 6.3.3.3). Catalysed by dethiobiotin synthetase: bioD (E2348C_0730), ynfK (E2348C_1677).
5) Dethiobiotin => Biotin. Dethiobiotin + Sulfur donor + 2 S-Adenosyl-L-methionine + 2 e- + 2 H+ <=> Biotin + 2 L-Methionine + 2 5'-Deoxyadenosine (R01078, EC 2.8.1.6). Catalysed by biotin synthase: bioB (E2348C_0727).

Molybdenum cofactor biosynthesis, GTP => molybdenum cofactor (module M00880, complete in this genome):
1) GTP => (8S)-3',8-Cyclo-7,8-dihydroguanosine 5'-triphosphate. GTP + S-Adenosyl-L-methionine + Reduced acceptor <=> (8S)-3',8-Cyclo-7,8-dihydroguanosine 5'-triphosphate + 5'-Deoxyadenosine + L-Methionine + Acceptor (R09394, EC 4.1.99.22). Catalysed by GTP 3',8-cyclase: moaA (E2348C_0733).
2) (8S)-3',8-Cyclo-7,8-dihydroguanosine 5'-triphosphate => Precursor Z. (8S)-3',8-Cyclo-7,8-dihydroguanosine 5'-triphosphate + H2O <=> Precursor Z + Diphosphate (R11372, EC 4.6.1.17). Catalysed by cyclic pyranopterin monophosphate synthase: moaC (E2348C_0735).
3) Precursor Z => Molybdopterin. Precursor Z + 2 Thiocarboxy-[sulfur-carrier protein] <=> Molybdopterin + 2 Sulfur-carrier protein (R09395, EC 2.8.1.12). Catalysed by molybdopterin synthase catalytic subunit: moaE (E2348C_0737).
4) Molybdopterin => Adenylated molybdopterin. ATP + Molybdopterin <=> Diphosphate + Adenylated molybdopterin (R09726, EC 2.7.7.75). Catalysed by molybdopterin adenylyltransferase: moaB (E2348C_0734); molybdopterin adenylyltransferase: mog (E2348C_0009).
5) Adenylated molybdopterin => Molybdoenzyme molybdenum cofactor. Adenylated molybdopterin + Molybdate <=> Molybdoenzyme molybdenum cofactor + AMP + H2O (R09735, EC 2.10.1.1). Catalysed by molybdopterin molybdotransferase: moeA (E2348C_0778).

Adenine ribonucleotide biosynthesis, IMP => ADP,ATP (module M00049, complete in this genome):
1) IMP => N6-(1,2-Dicarboxyethyl)-AMP. GTP + IMP + L-Aspartate <=> GDP + Orthophosphate + N6-(1,2-Dicarboxyethyl)-AMP (R01135, EC 6.3.4.4). Catalysed by adenylosuccinate synthase: purA (E2348C_4500).
2) N6-(1,2-Dicarboxyethyl)-AMP => AMP. N6-(1,2-Dicarboxyethyl)-AMP <=> Fumarate + AMP (R01083, EC 4.3.2.2). Catalysed by adenylosuccinate lyase: purB (E2348C_1272).
3) AMP => ADP. ATP + AMP <=> 2 ADP (R00127, EC 2.7.4.3). Catalysed by adenylate kinase: adk (E2348C_0409).
4) ADP => ATP. ATP + NDP <=> ADP + Nucleoside triphosphate (R00331, EC 2.7.4.6). Catalysed by nucleoside-diphosphate kinase: ndk.

Lipoic acid biosynthesis, plants and bacteria, octanoyl-ACP => dihydrolipoyl-E2/H (module M00881, complete in this genome):
1) Octanoyl-[acp] => [Lipoyl-carrier protein E2]-N6-octanoyl-L-lysine. Octanoyl-[acp] + Lipoyl-carrier protein E2 <=> [Lipoyl-carrier protein E2]-N6-octanoyl-L-lysine + Acyl-carrier protein (R12427, EC 2.3.1.181). Catalysed by lipoyl(octanoyl) transferase: lipB (E2348C_0530).
2) [Lipoyl-carrier protein E2]-N6-octanoyl-L-lysine => Enzyme N6-(dihydrolipoyl)lysine. [Lipoyl-carrier protein E2]-N6-octanoyl-L-lysine + [Fe-S] cluster scaffold protein carrying a [4Fe-4S]2+ cluster + 2 S-Adenosyl-L-methionine + 2 Reduced [2Fe-2S] ferredoxin + 8 H+ <=> Enzyme N6-(dihydrolipoyl)lysine + [Fe-S] cluster scaffold protein + 2 Hydrogen sulfide + 4 Fe2+ + 2 L-Methionine + 2 5'-Deoxyadenosine + 2 Oxidized [2Fe-2S] ferredoxin (R12423, EC 2.8.1.8). Catalysed by lipoyl synthase: lipA (E2348C_0528).
3) From the substrate of step 1: Octanoyl-[acp] => [Glycine cleavage system H]-N6-octanoyl-L-lysine. Octanoyl-[acp] + Glycine cleavage system H <=> [Glycine cleavage system H]-N6-octanoyl-L-lysine + Acyl-carrier protein (R12428, EC 2.3.1.181). Catalysed by lipoyl(octanoyl) transferase: lipB.
4) [Glycine cleavage system H]-N6-octanoyl-L-lysine => Dihydrolipoylprotein. [Glycine cleavage system H]-N6-octanoyl-L-lysine + [Fe-S] cluster scaffold protein carrying a [4Fe-4S]2+ cluster + 2 S-Adenosyl-L-methionine + 2 Reduced [2Fe-2S] ferredoxin + 8 H+ <=> Dihydrolipoylprotein + [Fe-S] cluster scaffold protein + 2 Hydrogen sulfide + 4 Fe2+ + 2 L-Methionine + 2 5'-Deoxyadenosine + 2 Oxidized [2Fe-2S] ferredoxin (R12424, EC 2.8.1.8). Catalysed by lipoyl synthase: lipA.

Glutathione biosynthesis, glutamate => glutathione (module M00118, complete in this genome):
1) L-Glutamate => gamma-L-Glutamyl-L-cysteine. ATP + L-Glutamate + L-Cysteine <=> ADP + Orthophosphate + gamma-L-Glutamyl-L-cysteine (R00894, EC 6.3.2.2). Catalysed by glutamate---cysteine ligase: gshA (E2348C_2956).
2) gamma-L-Glutamyl-L-cysteine => Glutathione. ATP + gamma-L-Glutamyl-L-cysteine + Glycine <=> ADP + Orthophosphate + Glutathione (R00497, EC 6.3.2.3). Catalysed by glutathione synthase: gshB (E2348C_3200).

Cobalamin biosynthesis, cobyrinate a,c-diamide => cobalamin (module M00122, partly present):
1) Cob(II)yrinate a,c diamide => Adenosyl cobyrinate a,c diamide. 2 ATP + 2 Cob(II)yrinate a,c diamide + [Reduced NADPH---hemoprotein reductase] <=> 2 Triphosphate + 2 Adenosyl cobyrinate a,c diamide + [Oxidized NADPH---hemoprotein reductase] (R12184, EC 2.5.1.17). Catalysed by cob(I)alamin adenosyltransferase: btuR (E2348C_1460).
2) Adenosyl cobyrinate a,c diamide => Adenosyl cobyrinate hexaamide. Reaction R05225. No gene is listed for this step.
3) Adenosyl cobyrinate hexaamide => Adenosyl cobinamide. Reaction R07302. No gene is listed for this step.
4) Adenosyl cobinamide => Adenosyl cobinamide phosphate. Adenosyl cobinamide + ATP <=> Adenosyl cobinamide phosphate + ADP (R05221, EC 2.7.1.156). Catalysed by adenosylcobinamide kinase / adenosylcobinamide-phosphate guanylyltransferase: cobU (E2348C_2126). Alternatively: Adenosyl cobinamide + GTP <=> Adenosyl cobinamide phosphate + GDP (R06558, EC 2.7.1.156). Catalysed by adenosylcobinamide kinase / adenosylcobinamide-phosphate guanylyltransferase: cobU.
5) Adenosyl cobinamide phosphate => Adenosine-GDP-cobinamide. Adenosyl cobinamide phosphate + GTP <=> Adenosine-GDP-cobinamide + Diphosphate (R05222, EC 2.7.7.62). Catalysed by adenosylcobinamide kinase / adenosylcobinamide-phosphate guanylyltransferase: cobU.
6) New starting compound: Dimethylbenzimidazole => N1-(5-Phospho-alpha-D-ribosyl)-5,6-dimethylbenzimidazole. Nicotinate D-ribonucleotide + Dimethylbenzimidazole <=> Nicotinate + N1-(5-Phospho-alpha-D-ribosyl)-5,6-dimethylbenzimidazole + H+ (R04148, EC 2.4.2.21). Catalysed by nicotinate-nucleotide--dimethylbenzimidazole phosphoribosyltransferase: cobT (E2348C_2124).
7) N1-(5-Phospho-alpha-D-ribosyl)-5,6-dimethylbenzimidazole => alpha-Ribazole. N1-(5-Phospho-alpha-D-ribosyl)-5,6-dimethylbenzimidazole + H2O <=> alpha-Ribazole + Orthophosphate (R04594, EC 3.1.3.73). Catalysed by alpha-ribazole phosphatase: cobC (E2348C_0538).
8) Adenosine-GDP-cobinamide + alpha-Ribazole => Cobamide coenzyme. Cobamide coenzyme + GMP <=> Adenosine-GDP-cobinamide + alpha-Ribazole (R05223, EC 2.7.8.26). Catalysed by adenosylcobinamide-GDP ribazoletransferase: cobS (E2348C_2125).

C1-unit interconversion, prokaryotes (module M00140, partly present):
1) Tetrahydrofolate => 5,10-Methylenetetrahydrofolate. 5,10-Methylenetetrahydrofolate + Glycine + H2O <=> Tetrahydrofolate + L-Serine (R00945, EC 2.1.2.1). Catalysed by glycine hydroxymethyltransferase: glyA (E2348C_2828).
2) 5,10-Methylenetetrahydrofolate <=> 5,10-Methenyltetrahydrofolate. 5,10-Methylenetetrahydrofolate + NADP+ <=> 5,10-Methenyltetrahydrofolate + NADPH (R01220, EC 1.5.1.5). Catalysed by methylenetetrahydrofolate dehydrogenase (NADP+) / methenyltetrahydrofolate cyclohydrolase: folD (E2348C_0462).
3) 5,10-Methenyltetrahydrofolate <=> 10-Formyltetrahydrofolate. 5,10-Methenyltetrahydrofolate + H2O <=> 10-Formyltetrahydrofolate + H+ (R01655, EC 3.5.4.9). Catalysed by methylenetetrahydrofolate dehydrogenase (NADP+) / methenyltetrahydrofolate cyclohydrolase: folD.
4) 10-Formyltetrahydrofolate => Tetrahydrofolate. Reaction R00943. No gene is listed for this step.

Further reactions:
Coproporphyrin III => Fe-coproporphyrin III. Fe-coproporphyrin III + 2 H+ <=> Coproporphyrin III + Fe2+ (R11329, EC 4.99.1.9). Catalysed by protoporphyrin/coproporphyrin ferrochelatase: hemH.
D-Fructose 6-phosphate => D-Mannose 6-phosphate. D-Mannose 6-phosphate <=> D-Fructose 6-phosphate (R00772, EC 5.3.1.8). Catalysed by mannose-6-phosphate isomerase: manA (E2348C_1698).
D-Glucose 1-phosphate => UDP-glucose. UTP + D-Glucose 1-phosphate <=> Diphosphate + UDP-glucose (R00289, EC 2.7.7.9). Catalysed by UTP--glucose-1-phosphate uridylyltransferase: galU (E2348C_1363), galF (E2348C_2183).
UDP-glucose => UDP-glucuronate. UDP-glucose + H2O + 2 NAD+ <=> UDP-glucuronate + 2 NADH + 2 H+ (R00286, EC 1.1.1.22). Catalysed by UDPglucose 6-dehydrogenase: ugd (E2348C_2169).
beta-D-Glucuronoside => D-Glucuronate. H2O + beta-D-Glucuronoside <=> D-Glucuronate + Alcohol (R01478, EC 3.2.1.31). Catalysed by beta-glucuronidase: uidA (E2348C_1702).
Thiamin monophosphate => Thiamine. Thiamin monophosphate + H2O <=> Thiamine + Orthophosphate (R02135, EC 3.1.3.1). Catalysed by alkaline phosphatase: phoA.
8-Amino-7-(carboxyamino)nonanoate => Dethiobiotin. 8-Amino-7-(carboxyamino)nonanoate + ATP <=> Dethiobiotin + ADP + Orthophosphate (R12934, EC 6.3.3.3). Catalysed by dethiobiotin synthetase: bioD, ynfK.
Chorismate => 4-Amino-4-deoxychorismate. Chorismate + L-Glutamine <=> 4-Amino-4-deoxychorismate + L-Glutamate (R01716, EC 2.6.1.85). Catalysed by para-aminobenzoate synthetase component II: pabA (E2348C_3610); para-aminobenzoate synthetase component I: pabB (E2348C_1935).
4-Amino-4-deoxychorismate => 4-Aminobenzoate. 4-Amino-4-deoxychorismate <=> 4-Aminobenzoate + Pyruvate (R05553, EC 4.1.3.38). Catalysed by 4-amino-4-deoxychorismate lyase: pabC (E2348C_1188).
Phylloquinone => Phylloquinol. Phylloquinone + NADH + H+ <=> Phylloquinol + NAD+ (R03816, EC 1.6.5.2). Catalysed by NAD(P)H dehydrogenase (quinone): wrbA (E2348C_1055); NAD(P)H dehydrogenase (quinone): ytfG (E2348C_4542).
Heme => Heme O. Heme + H2O + trans,trans-Farnesyl diphosphate <=> Heme O + Diphosphate (R07411, EC 2.5.1.141). Catalysed by heme o synthase: cyoE (E2348C_0363).
GTP => 7,8-Dihydroneopterin 3'-triphosphate. GTP + H2O <=> 7,8-Dihydroneopterin 3'-triphosphate + Formate (R00424, EC 3.5.4.16). Catalysed by GTP cyclohydrolase IA: folE.
7,8-Dihydroneopterin 3'-triphosphate => 6-Pyruvoyltetrahydropterin. 7,8-Dihydroneopterin 3'-triphosphate <=> 6-Pyruvoyltetrahydropterin + Triphosphate (R04286, EC 4.2.3.12). Catalysed by 6-pyruvoyltetrahydropterin/6-carboxytetrahydropterin synthase: sscR (E2348C_3028).
4-Methyl-5-(2-phosphooxyethyl)thiazole + 4-Amino-5-hydroxymethyl-2-methylpyrimidine diphosphate => Thiamin monophosphate. 4-Amino-5-hydroxymethyl-2-methylpyrimidine diphosphate + 4-Methyl-5-(2-phosphooxyethyl)thiazole <=> Diphosphate + Thiamin monophosphate (R03223, EC 2.5.1.3). Catalysed by thiamine-phosphate pyrophosphorylase: thiE.
Menaquinone => Menaquinol. Menaquinone + H+ + NADH <=> Menaquinol + NAD+ (R02964, EC 1.6.5.2). Catalysed by NAD(P)H dehydrogenase (quinone): wrbA; NAD(P)H dehydrogenase (quinone): ytfG.
NAD+ => NADP+. ATP + NAD+ <=> ADP + NADP+ (R00104, EC 2.7.1.23). Catalysed by NAD+ kinase: nadK (E2348C_2903).
Dihydrofolate <=> Folate. Dihydrofolate + NAD+ <=> Folate + NADH + H+ (R02235, EC 1.5.1.3). Catalysed by dihydrofolate reductase: folA.
Folate => Tetrahydrofolate. Tetrahydrofolate + 2 NAD+ <=> Folate + 2 NADH + 2 H+ (R00937, EC 1.5.1.3). Catalysed by dihydrofolate reductase: folA.
Tetrahydrofolate <=> THF-L-glutamate. ATP + Tetrahydrofolate + L-Glutamate <=> ADP + Orthophosphate + THF-L-glutamate (R00942, EC 6.3.2.17). Catalysed by dihydrofolate synthase / folylpolyglutamate synthase: folC.
Folate => Tetrahydrofolate. Tetrahydrofolate + 2 NADP+ <=> Folate + 2 NADPH + 2 H+ (R00940, EC 1.5.1.3). Catalysed by dihydrofolate reductase: folA.
Dihydrofolate <=> Folate. Dihydrofolate + NADP+ <=> Folate + NADPH + H+ (R02236, EC 1.5.1.3). Catalysed by dihydrofolate reductase: folA.
4-Amino-5-hydroxymethyl-2-methylpyrimidine => 4-Amino-2-methyl-5-(phosphooxymethyl)pyrimidine. ATP + 4-Amino-5-hydroxymethyl-2-methylpyrimidine <=> ADP + 4-Amino-2-methyl-5-(phosphooxymethyl)pyrimidine (R03471, EC 2.7.1.49). Catalysed by hydroxymethylpyrimidine/phosphomethylpyrimidine kinase: thiD.
5-(2-Hydroxyethyl)-4-methylthiazole => 4-Methyl-5-(2-phosphooxyethyl)thiazole. ATP + 5-(2-Hydroxyethyl)-4-methylthiazole <=> ADP + 4-Methyl-5-(2-phosphooxyethyl)thiazole (R04448, EC 2.7.1.50). Catalysed by hydroxyethylthiazole kinase: thiM (E2348C_2249).
Enzyme N6-(dihydrolipoyl)lysine <=> Enzyme N6-(lipoyl)lysine. Enzyme N6-(dihydrolipoyl)lysine + NAD+ <=> Enzyme N6-(lipoyl)lysine + NADH + H+ (R07618, EC 1.8.1.4). Catalysed by dihydrolipoyl dehydrogenase: lpd (E2348C_0119), E2348C_4372.
Pyridoxal <=> Pyridoxal phosphate. ATP + Pyridoxal <=> ADP + Pyridoxal phosphate (R00174, EC 2.7.1.35). Catalysed by pyridoxine kinase: pdxY (E2348C_1723), pdxK (E2348C_2604).
L-Methionine => S-Adenosyl-L-methionine. Orthophosphate + Diphosphate + S-Adenosyl-L-methionine <=> ATP + L-Methionine + H2O (R00177, EC 2.5.1.6). Catalysed by S-adenosylmethionine synthetase: metK (E2348C_3195).
Nicotinamide => Nicotinate. Nicotinamide + H2O <=> Nicotinate + Ammonia (R01268, EC 3.5.1.19). Catalysed by nicotinamidase/pyrazinamidase: pncA (E2348C_1895).
Nicotinate => Nicotinate D-ribonucleotide. Nicotinate D-ribonucleotide + Diphosphate + ADP + Orthophosphate <=> Nicotinate + 5-Phospho-alpha-D-ribose 1-diphosphate + ATP + H2O + H+ (R01724, EC 6.3.4.21). Catalysed by nicotinate phosphoribosyltransferase: pncB (E2348C_0924).
Cob(I)alamin => Cobamide coenzyme. ATP + Cob(I)alamin <=> Triphosphate + Cobamide coenzyme (R01492, EC 2.5.1.154, 2.5.1.17). Catalysed by ethanolamine utilization cobalamin adenosyltransferase: eutT (E2348C_2693); cob(I)alamin adenosyltransferase: btuR.
Pyridoxine <=> Pyridoxine phosphate. ATP + Pyridoxine <=> ADP + Pyridoxine phosphate (R01909, EC 2.7.1.35). Catalysed by pyridoxine kinase: pdxY, pdxK.
L-Cysteine => [Enzyme]-S-sulfanylcysteine. [Enzyme]-cysteine + L-Cysteine <=> [Enzyme]-S-sulfanylcysteine + L-Alanine (R07460, EC 2.8.1.7). Catalysed by cysteine desulfurase: iscS (E2348C_2813).
Octanoic acid => [Lipoyl-carrier protein E2]-N6-octanoyl-L-lysine. ATP + Octanoic acid + Lipoyl-carrier protein E2 <=> [Lipoyl-carrier protein E2]-N6-octanoyl-L-lysine + AMP + Diphosphate (R12429, EC 6.3.1.20). Catalysed by lipoate---protein ligase: lplA (E2348C_4684).
7,8-Dihydrobiopterin => Tetrahydrobiopterin. Tetrahydrobiopterin + NADP+ <=> 7,8-Dihydrobiopterin + NADPH + H+ (R11765, EC 1.5.1.3). Catalysed by dihydrofolate reductase: folA.
THF-polyglutamate <=> THF-polyglutamate. ATP + THF-polyglutamate(n) + L-Glutamate <=> ADP + Orthophosphate + THF-polyglutamate(n+1) (R04241, EC 6.3.2.17). Catalysed by dihydrofolate synthase / folylpolyglutamate synthase: folC.

Other genes on the map:
yhbT (E2348C_3438): predicted lipid carrier protein [K24843]

Modules complete in this genome:
Riboflavin biosynthesis, plants and bacteria, GTP => riboflavin/FMN/FAD (M00125)
Tetrahydrofolate biosynthesis, GTP => THF (M00126)
Thiamine biosynthesis, prokaryotes, AIR (+ DXP/tyrosine) => TMP/TPP (M00127)
Adenine ribonucleotide biosynthesis, IMP => ADP,ATP (M00049)
De novo pyrimidine biosynthesis, glutamine (+ PRPP) => UMP (M00051)
Pyrimidine ribonucleotide biosynthesis, UMP => UDP/UTP,CDP/CTP (M00052)
NAD biosynthesis, aspartate => quinolinate => NAD (M00115)
Menaquinone biosynthesis, chorismate (+ polyprenyl-PP) => menaquinol (M00116)
Ubiquinone biosynthesis, prokaryotes, chorismate (+ polyprenyl-PP) => ubiquinol (M00117)
Glutathione biosynthesis, glutamate => glutathione (M00118)
Pantothenate biosynthesis, valine/L-aspartate => pantothenate (M00119)
Coenzyme A biosynthesis, pantothenate => CoA (M00120)
Heme biosynthesis, plants and bacteria, glutamate => heme (M00121)
Biotin biosynthesis, pimeloyl-ACP/CoA => biotin (M00123)
Pyridoxal phosphate biosynthesis, erythrose-4P => pyridoxal-P (M00124)
Pimeloyl-ACP biosynthesis, BioC-BioH pathway, malonyl-ACP => pimeloyl-ACP (M00572)
Siroheme biosynthesis, glutamyl-tRNA => siroheme (M00846)
Lipoic acid biosynthesis, plants and bacteria, octanoyl-ACP => dihydrolipoyl-E2/H (M00881)
Molybdenum cofactor biosynthesis, GTP => molybdenum cofactor (M00880)
Ubiquinone biosynthesis, O2-independent, prokaryotes, chorismate (+ polyprenyl-PP) => ubiquinol (M00989)
